Cardiolipin Biosynthesis CL(10:0/a-13:0/i-17:0/i-17:0) (SMP0179530, PW181222)

Organism: Homo sapiens
Category: Metabolic

Summary:
Cardiolipin (CL) is an important component of the inner mitochondrial membrane where it constitutes about 20% of the total lipid composition. It is essential for the optimal function of numerous enzymes that are involved in mitochondrial energy metabolism (Wikipedia). Cardiolipin biosynthesis occurs mainly in the mitochondria, but there also exists an alternative synthesis route for CDP-diacylglycerol that takes place in the endoplasmic reticulum. This second route may supplement this pathway. All membrane-localized enzymes are coloured dark green in the image. First, dihydroxyacetone phosphate (or glycerone phosphate) from glycolysis is used by the cytosolic enzyme glycerol-3-phosphate dehydrogenase [NAD(+)] to synthesize sn-glycerol 3-phosphate. Second, the mitochondrial outer membrane enzyme glycerol-3-phosphate acyltransferase esterifies an acyl-group to the sn-1 position of sn-glycerol 3-phosphate to form 1-acyl-sn-glycerol 3-phosphate (lysophosphatidic acid or LPA). Third, the enzyme 1-acyl-sn-glycerol-3-phosphate acyltransferase converts LPA into phosphatidic acid (PA or 1,2-diacyl-sn-glycerol 3-phosphate) by esterifying an acyl-group to the sn-2 position of the glycerol backbone. PA is then transferred to the inner mitochondrial membrane to continue cardiolipin synthesis. Fourth, magnesium-dependent phosphatidate cytidylyltransferase catalyzes the conversion of PA into CDP-diacylglycerol. Fifth, CDP-diacylglycerol--glycerol-3-phosphate 3-phosphatidyltransferase synthesizes phosphatidylglycerophosphate (PGP). Sixth, phosphatidylglycerophosphatase and protein-tyrosine phosphatase dephosphorylates PGP to form phosphatidylglycerol (PG). Last, cardiolipin synthase catalyzes the synthesis of cardiolipin by transferring a phosphatidyl group from a second CDP-diacylglycerol to PG. It requires a divalent metal cation cofactor.

Reactions among these elements:
1. Dihydroxyacetone phosphate + NADH => Glycerol 3-phosphate + NAD; enzyme: Glycerol-3-phosphate dehydrogenase [NAD(+)], cytoplasmic (GPD1)
2. Decanoyl-CoA + Glycerol 3-phosphate => Coenzyme A + LysoPA(10:0/0:0); enzyme: Glycerol-3-phosphate acyltransferase (GPAM), glycerol-3-phosphate acyltransferase
3. LysoPA(10:0/0:0) + Anteisotridecanoyl-CoA => Coenzyme A + PA(10:0/a-13:0); enzyme: 1-Acyl-sn-glycerol-3-phosphate acyltransferase epsilon

Proteins:
Glycerol-3-phosphate dehydrogenase [NAD(+)], cytoplasmic (GPD1, P21695); 1-Acyl-sn-glycerol-3-phosphate acyltransferase epsilon (AGPAT5, Q9NUQ2); Phosphatidate cytidylyltransferase 2 (CDS2, O95674); CDP-diacylglycerol--glycerol-3-phosphate 3-phosphatidyltransferase, mitochondrial (PGS1, Q32NB8); Phosphatidylglycerophosphatase and protein-tyrosine phosphatase 1 (PTPMT1, Q8WUK0); Cardiolipin synthase (CRLS1, Q9UJA2); Glycerol-3-phosphate acyltransferase

Genes in the diagram:
GPAM

Metabolites:
Anteisotridecanoyl-CoA; CDP-DG(i-17:0/i-17:0); Coenzyme A; Cytidine monophosphate; Cytidine triphosphate; Decanoyl-CoA; Dihydroxyacetone phosphate; Glycerol 3-phosphate; Hydrogen Ion; LysoPA(10:0/0:0); NAD; NADH; PA(10:0/a-13:0); PG(16:0/16:0); Phosphate; Pyrophosphate; Water

References:
PMID 16678169, PMID 21173190, PMID 22409430, PMID 18238778, PMID 24549054, PMID 7772607, PMID 14702039, PMID 17974005